Cardiolipin Biosynthesis CL(10:0/i-13:0/18:0/18:2(9Z,11Z)) (SMP0180722, PW182414)

Organism: Homo sapiens
Category: Metabolic

Description
Cardiolipin (CL) is an important component of the inner mitochondrial membrane where it constitutes about 20% of the total lipid composition. It is essential for the optimal function of numerous enzymes that are involved in mitochondrial energy metabolism (Wikipedia). Cardiolipin biosynthesis occurs mainly in the mitochondria, but there also exists an alternative synthesis route for CDP-diacylglycerol that takes place in the endoplasmic reticulum. This second route may supplement this pathway. All membrane-localized enzymes are coloured dark green in the image. First, dihydroxyacetone phosphate (or glycerone phosphate) from glycolysis is used by the cytosolic enzyme glycerol-3-phosphate dehydrogenase [NAD(+)] to synthesize sn-glycerol 3-phosphate. Second, the mitochondrial outer membrane enzyme glycerol-3-phosphate acyltransferase esterifies an acyl-group to the sn-1 position of sn-glycerol 3-phosphate to form 1-acyl-sn-glycerol 3-phosphate (lysophosphatidic acid or LPA). Third, the enzyme 1-acyl-sn-glycerol-3-phosphate acyltransferase converts LPA into phosphatidic acid (PA or 1,2-diacyl-sn-glycerol 3-phosphate) by esterifying an acyl-group to the sn-2 position of the glycerol backbone. PA is then transferred to the inner mitochondrial membrane to continue cardiolipin synthesis. Fourth, magnesium-dependent phosphatidate cytidylyltransferase catalyzes the conversion of PA into CDP-diacylglycerol. Fifth, CDP-diacylglycerol--glycerol-3-phosphate 3-phosphatidyltransferase synthesizes phosphatidylglycerophosphate (PGP). Sixth, phosphatidylglycerophosphatase and protein-tyrosine phosphatase dephosphorylates PGP to form phosphatidylglycerol (PG). Last, cardiolipin synthase catalyzes the synthesis of cardiolipin by transferring a phosphatidyl group from a second CDP-diacylglycerol to PG. It requires a divalent metal cation cofactor.

References
PMID 16678169, PMID 21173190, PMID 22409430, PMID 16460752, PMID 24549054, PMID 7772607, PMID 14702039, PMID 17974005